ReBMPyr (HelgeMonsson/MasterThesis): Pentose phosphate pathway
Organism: Escherichia coli str. K-12 substr. MG1655
12 reactions and 14 genes.
The model file names no subsystems; reactions are grouped by the subsystem or pathway that their identifiers have in BiGG, VMH, KEGG or MetaCyc, so a group may be only a fragment of its pathway.

1. Glucose 6-phosphate dehydrogenase (G6PDH2r), EC 1.1.1.363, 1.1.1.49
   D-Glucose 6-phosphate + NADP+ <-> 6-phospho-D-glucono-1,5-lactone + H+ + NADPH  (cytosol)
   Genes: zwf

2. 6-phosphogluconolactonase (PGL), EC 3.1.1.31
   6-phospho-D-glucono-1,5-lactone + H2O -> 6-Phospho-D-gluconate + H+  (cytosol)
   Genes: pgl

3. 6-phosphogluconate dehydratase (EDD), EC 4.2.1.12
   6-Phospho-D-gluconate -> 2-Dehydro-3-deoxy-D-gluconate 6-phosphate + H2O  (cytosol)
   Genes: edd

4. 2-dehydro-3-deoxy-phosphogluconate aldolase (EDA), EC 4.1.2.14, 4.1.2.55
   2-Dehydro-3-deoxy-D-gluconate 6-phosphate -> Glyceraldehyde 3-phosphate + Pyruvate  (cytosol)
   Genes: eda

5. Transaldolase (TALA), EC 2.2.1.2
   Glyceraldehyde 3-phosphate + Sedoheptulose 7-phosphate <-> D-Erythrose 4-phosphate + D-Fructose 6-phosphate  (cytosol)
   Genes: talB or talA

6. Sedoheptulose 1,7-bisphosphate D-glyceraldehyde-3-phosphate-lyase (FBA3), EC 4.1.2, 4.1.2.13
   Sedoheptulose 1,7-bisphosphate <-> Dihydroxyacetone phosphate + D-Erythrose 4-phosphate  (cytosol)
   Genes: fbaA

7. Transketolase (TKT2), EC 2.2.1.1
   D-Erythrose 4-phosphate + D-Xylulose 5-phosphate <-> D-Fructose 6-phosphate + Glyceraldehyde 3-phosphate  (cytosol)
   Genes: tktA or tktB

8. Transketolase (TKT1), EC 2.2.1.1
   Alpha-D-Ribose 5-phosphate + D-Xylulose 5-phosphate <-> Glyceraldehyde 3-phosphate + Sedoheptulose 7-phosphate  (cytosol)
   Genes: tktA or tktB

9. Phosphofructokinase (s7p) (PFK_3), EC 2.7.1, 2.7.1.11
   ATP + Sedoheptulose 7-phosphate -> ADP + H+ + Sedoheptulose 1,7-bisphosphate  (cytosol)
   Genes: pfkA

10. Phosphogluconate dehydrogenase (GND), EC 1.1.1.351, 1.1.1.44
   6-Phospho-D-gluconate + NADP+ -> CO2 + NADPH + D-Ribulose 5-phosphate  (cytosol)
   Genes: gnd

11. Ribulose 5-phosphate 3-epimerase (RPE), EC 5.1.3.1
   D-Ribulose 5-phosphate <-> D-Xylulose 5-phosphate  (cytosol)
   Genes: rpe

12. Ribose-5-phosphate isomerase (RPI), EC 5.3.1.6
   Alpha-D-Ribose 5-phosphate <-> D-Ribulose 5-phosphate  (cytosol)
   Genes: rpiA or rpiB